One subsystem of AalgeraePRA339 (maureencarey/paradigm), a genome-scale metabolic model of an organism or community that the file does not name: 4 reactions and 2 genes.
The model file names no subsystems; reactions are grouped by the subsystem or pathway that their identifiers have in BiGG, VMH, KEGG or MetaCyc, so a group may be only a fragment of its pathway.

- Ergosta 5 7 24 28 trienol + H+ + Nicotinamide adenine dinucleotide - reduced + O2 -> Ergosta 5 7 22 24 28 tetraen 3beta ol + 2 H2O + Nicotinamide adenine dinucleotide in the cytoplasm. C 22 sterol desaturase  NAD, encoded by H312_01100-t26_1-p1.
- 2 H+ + Lanosterol + 3 Nicotinamide adenine dinucleotide - reduced + 3 O2 -> 4 4 dimethylcholesta 8 14 24 trienol + Formate + 4 H2O + 3 Nicotinamide adenine dinucleotide in the cytoplasm. Cytochrome P450 lanosterol 14 alpha demethylase  NAD, encoded by H312_01100-t26_1-p1.
- 0.01 Ergosterol + 0.655 Hexadecenoyl-CoA (n-C16:1CoA) + 0.01 Hexacosanoyl CoA n C260CoA + 0.27 Octadecenoyl-CoA (n-C18:1CoA) + 0.02 Palmitoyl-CoA (n-C16:0CoA) + 0.03 Stearoyl-CoA (n-C18:0CoA) + 0.015 Tetradecanoyl-CoA (n-C14:0CoA) -> Coenzyme A + 0.01 Ergosterol ester yeast specific in the cytoplasm. Acyl CoAergosterol acyltransferase  yeast specific, encoded by H312_00374-t26_1-p1.
- H+ + Nicotinamide adenine dinucleotide - reduced + O2 + Squalene -> S Squalene 2 3 epoxide + H2O + Nicotinamide adenine dinucleotide in the cytoplasm. Squalene epoxidase  endoplasmic reticular  NAD, encoded by H312_01100-t26_1-p1.

Genes: H312_01100-t26_1-p1, H312_00374-t26_1-p1

Subsystem: Sterol Metabolism